Drug metabolism in Escherichia coli PA19
Subsystem of AGORA2 Escherichia coli PA19, a genome-scale metabolic model of Escherichia coli PA19, version 2.01. It holds 184 reactions and 5 genes.

reaction | equation | compartment | EC | gene rule | PMID
1-hydroxy S-ibuprofen beta-glucuronidase | 1-hydroxy S-ibuprofen-glucuronide + H2O → 1-hydroxy S-ibuprofen + D-glucuronate + H+ | cytosol | - | 1051351.3.2050_56.peg or 1051351.3.2051_56.peg | -
1-OH-midazolam-glucuronide beta-glucuronidase | 1-OH-midazolam-glucuronide + H2O → 1-OH-midazolam + D-glucuronate | cytosol | - | 1051351.3.2050_56.peg or 1051351.3.2051_56.peg | -
2-hydroxy-atorvastatin-acyl-glucuronide beta-glucuronidase | 2-hydroxy-atorvastatin-acyl-glucuronide + H2O → 2-hydroxy-atorvastatin-acid / ortho-hydroxy-atorvastatin acid + D-glucuronate + H+ | cytosol | - | 1051351.3.2050_56.peg or 1051351.3.2051_56.peg | -
2-hydroxy-atorvastatin-lactone-glucuronide beta-glucuronidase | 2-hydroxy-atorvastatin-lactone-glucuronide + H2O → 2-hydroxy-atorvastatin-lactone / ortho-hydroxy-atorvastatin lactone + D-glucuronate | cytosol | - | 1051351.3.2050_56.peg or 1051351.3.2051_56.peg | -
2-hydroxy-S-ibuprofen beta-glucuronidase | 2-hydroxy S-ibuprofen-glucuronide + H2O → 2-hydroxy-S-ibuprofen + D-glucuronate + H+ | cytosol | - | 1051351.3.2050_56.peg or 1051351.3.2051_56.peg | -
2-Hydroxy Carbamazepine Glucuronide beta-glucuronidase | 2-Hydroxy Carbamazepine Glucuronide + H2O → 2-Hydroxycarbamazepine + D-glucuronate | cytosol | - | 1051351.3.2050_56.peg or 1051351.3.2051_56.peg | -
2-Hydroxymetronidazole Glucuronide beta-glucuronidase | 2-Hydroxymetronidazole Glucuronide + H2O → 2-Hydroxymetronidazole + D-glucuronate | cytosol | - | 1051351.3.2050_56.peg or 1051351.3.2051_56.peg | -
3-hydroxy S-ibuprofen beta-glucuronidase | 3-hydroxy S-ibuprofen-glucuronide + H2O → 3-hydroxy S-ibuprofen + D-glucuronate + H+ | cytosol | - | 1051351.3.2050_56.peg or 1051351.3.2051_56.peg | -
3-Hydroxy Carbamazepine Glucuronide beta-glucuronidase | 3-Hydroxy Carbamazepine Glucuronide + H2O → 3-Hydroxycarbamazepine + D-glucuronate | cytosol | - | 1051351.3.2050_56.peg or 1051351.3.2051_56.peg | -
3-Hydroxydesloratadine Glucuronide beta-glucuronidase | 3-Hydroxydesloratadine Glucuronide + H2O → 3-Hydroxydesloratadine + D-glucuronate | cytosol | - | 1051351.3.2050_56.peg or 1051351.3.2051_56.peg | -
3-Hydroxy N-Desethylamiodarone Glucuronide (3-Hydroxy_MDEA_Glc) (M15) beta-glucuronidase | 3-Hydroxy N-Desethylamiodarone Glucuronide (3-Hydroxy_MDEA_Glc) (M15) + H2O → 3-Hydroxy N-Desethylamiodarone (3-Hydroxy_MDEA) (M8) + D-glucuronate | cytosol | - | 1051351.3.2050_56.peg or 1051351.3.2051_56.peg | -
3-Hydroxymorphinan O-Glucuronide beta-glucuronidase | 3-Hydroxymorphinan O-Glucuronide + H2O → 3-Hydroxymorphinan + D-glucuronate | cytosol | - | 1051351.3.2050_56.peg or 1051351.3.2051_56.peg | -
4-Dehydroxytempol 1-O-Glucuronide beta-glucuronidase | 4-Dehydroxytempol 1-O-Glucuronide + H2O → 4-Dehydroxytempol + D-glucuronate + H+ | cytosol | - | 1051351.3.2050_56.peg or 1051351.3.2051_56.peg | -
4-OH-midazolam-glucuronide beta-glucuronidase | 4-OH-midazolam-glucuronide + H2O → 4-OH-midazolam + D-glucuronate | cytosol | - | 1051351.3.2050_56.peg or 1051351.3.2051_56.peg | -
4-Hydroxydiclofenac Glucuronide beta-glucuronidase | 4-Hydroxydiclofenac Glucuronide + H2O → 4-Hydroxydiclofenac + D-glucuronate + H+ | cytosol | - | 1051351.3.2050_56.peg or 1051351.3.2051_56.peg | -
4-Hydroxybenzyl Ketoprofen Glucuronide beta-glucuronidase | 4-Hydroxybenzyl Ketoprofen Glucuronide + H2O → 4-Hydroxybenzyl Ketoprofen + D-glucuronate + H+ | cytosol | - | 1051351.3.2050_56.peg or 1051351.3.2051_56.peg | -
4-Hydroxy Levamisole Glucuronide beta-glucuronidase | 4-Hydroxy Levamisole Glucuronide + H2O → 4-Hydroxy Levamisole (M1) + D-glucuronate | cytosol | - | 1051351.3.2050_56.peg or 1051351.3.2051_56.peg | -
4-Hydroxymethamphetamine Glucuronide beta-glucuronidase | 4-Hydroxymethamphetamine Glucuronide + H2O → 4-Hydroxymethamphetamine + D-glucuronate + H+ | cytosol | - | 1051351.3.2050_56.peg or 1051351.3.2051_56.peg | -
4-Hydroxypropranolol Glucuronide beta-glucuronidase | 4-Hydroxypropranolol Glucuronide + H2O → 4-Hydroxypropanolol + D-glucuronate | cytosol | - | 1051351.3.2050_56.peg or 1051351.3.2051_56.peg | -
4-Hydroxy Triazolam Glucuronide beta-glucuronidase | 4-Hydroxy Triazolam Glucuronide + H2O → 4-Hydroxytriazolam + D-glucuronate | cytosol | - | 1051351.3.2050_56.peg or 1051351.3.2051_56.peg | -
4-Hydroxyvoriconazole Glucuronide beta-glucuronidase | 4-Hydroxyvoriconazole Glucuronide + H2O → 4-Hydroxyvoriconazole + D-glucuronate + H+ | cytosol | - | 1051351.3.2050_56.peg or 1051351.3.2051_56.peg | -
5-hydroxy-fluvastatin-glucuronide beta-glucuronidase | 5-hydroxy-fluvastatin-glucuronide + H2O → 5-hydroxy-fluvastatin + D-glucuronate | cytosol | - | 1051351.3.2050_56.peg or 1051351.3.2051_56.peg | -
5-Hydroxy-Sulfapyridine-O-Glucuronide beta-glucuronidase | 5-Hydroxy-Sulfapyridine-O-Glucuronide + H2O → 5-Hydroxy-Sulfapyridine + D-glucuronate + H+ | cytosol | - | 1051351.3.2050_56.peg or 1051351.3.2051_56.peg | -
6-beta-OH-gliclazide-glucuronide beta-glucuronidase | 6-beta-OH-gliclazide-glucuronide + H2O → 6-beta-OH-gliclazide + D-glucuronate | cytosol | - | 1051351.3.2050_56.peg or 1051351.3.2051_56.peg | -
6-hydroxy-fluvastatin-glucuronide beta-glucuronidase | 6-hydroxy-fluvastatin-glucuronide + H2O → 6-hydroxy-fluvastatin + D-glucuronate | cytosol | - | 1051351.3.2050_56.peg or 1051351.3.2051_56.peg | -
7-beta-OH-gliclazide beta-glucuronidase | 7-beta-OH-gliclazide-glucuronide + H2O → 7-beta-OH-gliclazide + D-glucuronate | cytosol | - | 1051351.3.2050_56.peg or 1051351.3.2051_56.peg | -
7-hydroxy-Efavirenz Glucuronide beta-glucuronidase | 7-hydroxy-Efavirenz Glucuronide + H2O → 7-hydroxy-Efavirenz + D-glucuronate + H+ | cytosol | - | 1051351.3.2050_56.peg or 1051351.3.2051_56.peg | -
8 14-Dihydroxyefavirenz Glucuronide beta-glucuronidase | 8,14-Dihydroxyefavirenz Glucuronide + H2O → 8,14-Dihydroxyefavirenz + D-glucuronate + H+ | cytosol | - | 1051351.3.2050_56.peg or 1051351.3.2051_56.peg | -
8-hydroxy-Efavirenz Glucuronide beta-glucuronidase | 8-hydroxy-Efavirenz Glucuronide + H2O → 8-hydroxy-Efavirenz + D-glucuronate + H+ | cytosol | - | 1051351.3.2050_56.peg or 1051351.3.2051_56.peg | -
5-aminosalicylic acid acetylation | 5-Aminosalicylic Acid (Mesalamine) + Acetyl-CoA → N-Acetyl-5-Aminosalicylic Acid + CoA | cytosol | - | 1051351.3.49_48.peg or 1051351.3.50_48.peg | -
Acetaminophen glucuronide beta-glucuronidase | Acetaminophen glucuronide + H2O → acetaminophen/ paracetamol + D-glucuronate | cytosol | - | 1051351.3.2050_56.peg or 1051351.3.2051_56.peg | -
Acetaminophen Glucuronide beta-glucuronidase | Acetaminophen Glucuronide + H2O → acetaminophen/ paracetamol + D-glucuronate | cytosol | - | 1051351.3.2050_56.peg or 1051351.3.2051_56.peg | -
Acetyl 4-Aminobenzoylglycine Glucuronide beta-glucuronidase | Acetyl 4-Aminobenzoylglycine Glucuronide + H2O → Acetyl 4-Aminobenzoylglycine + D-glucuronate | cytosol | - | 1051351.3.2050_56.peg or 1051351.3.2051_56.peg | -
Glycerone Phosphate Phosphohydrolase (Fostamatinib), periplasmatic | O2 [periplasm] + R788 (Fostamatinib) [periplasm] → CO2 [periplasm] + H+ [cytosol] + phosphate [cytosol] + R406 [periplasm] | several | - | - | -
4-Hydroxyalprazolam Glucuronide beta-glucuronidase | 4-Hydroxyalprazolam Glucuronide + H2O → 4-Hydroxyalprazolam + D-glucuronate | cytosol | - | 1051351.3.2050_56.peg or 1051351.3.2051_56.peg | -
Alpha-Hydroxyalprazolam Glucuronide beta-glucuronidase | Alpha-Hydroxyalprazolam Glucuronide + H2O → Alpha-Hydroxyalprazolam + D-glucuronate | cytosol | - | 1051351.3.2050_56.peg or 1051351.3.2051_56.peg | -
Desmethylalfentanil Glucuronide (AM14 Glucuronide) beta-glucuronidase | Desmethylalfentanil Glucuronide (AM14 Glucuronide) + H2O → Desmethylalfentanil (AM14) + D-glucuronate + H+ | cytosol | - | 1051351.3.2050_56.peg or 1051351.3.2051_56.peg | -
AM1c-glucuronide (cyclosporine) beta-glucuronidase | AM1c-glucuronide (cyclosporine) + H2O → AM1c (cyclosporine) + D-glucuronate | cytosol | - | 1051351.3.2050_56.peg or 1051351.3.2051_56.peg | -
N-(4-Hydroxyphenyl)Propanamide Glucuronide (AM5 Glucuronide) beta-glucuronidase | N-(4-Hydroxyphenyl)Propanamide Glucuronide (AM5 Glucuronide) + H2O → N-(4-Hydroxyphenyl)Propanamide (AM5) + D-glucuronate + H+ | cytosol | - | 1051351.3.2050_56.peg or 1051351.3.2051_56.peg | -
Desmethylnoralfentanil Glucuronide (AM6 Glucuronide) beta-glucuronidase | Desmethylnoralfentanil Glucuronide (AM6 Glucuronide) + H2O → Desmethylnoralfentanil (AM6) + D-glucuronate + H+ | cytosol | - | 1051351.3.2050_56.peg or 1051351.3.2051_56.peg | -
Carboxylamiodarone Glucuronide (M19) beta-glucuronidase | Carboxylamiodarone Glucuronide (M19) + H2O → Carboxylamiodarone (M12) + D-glucuronate + H+ | cytosol | - | 1051351.3.2050_56.peg or 1051351.3.2051_56.peg | -
Amiodarone Glucuronide (M16) beta-glucuronidase | Amiodarone Glucuronide (M16) + H2O → Amiodarone + D-glucuronate + H+ | cytosol | - | 1051351.3.2050_56.peg or 1051351.3.2051_56.peg | -
Amantadine M6 Glucuronide beta-glucuronidase | Amantadine M6 Glucuronide + H2O → Oxidation Product Of M3 M6 + D-glucuronate | cytosol | - | 1051351.3.2050_56.peg or 1051351.3.2051_56.peg | -
4-Aminobenzoylglycine Glucuronide beta-glucuronidase | 4-Aminobenzoylglycine Glucuronide + H2O → 4-Aminobenzoylglycine + D-glucuronate | cytosol | - | 1051351.3.2050_56.peg or 1051351.3.2051_56.peg | -
atorvastatin-acyl-glucuronide / G2 beta-glucuronidase | atorvastatin-acyl-glucuronide / G2 → atorvastatin-lactone + D-glucuronate | cytosol | - | 1051351.3.2050_56.peg or 1051351.3.2051_56.peg | -
atorvastatin-ether-glucuronide -G1 beta-glucuronidase | atorvastatin-ether-glucuronide -G1 + 2 H2O → atorvastatin-acid + 2 D-glucuronate | cytosol | - | 1051351.3.2050_56.peg or 1051351.3.2051_56.peg | -
atorvastatin-lactone-ether-glucuronide / G3 beta-glucuronidase | atorvastatin-lactone-ether-glucuronide / G3 + H2O → atorvastatin-lactone + D-glucuronate | cytosol | - | 1051351.3.2050_56.peg or 1051351.3.2051_56.peg | -
Bis-(P-Hydroxy-Phenyl)-Pyridyl-2-Methane Glucuronide beta-glucuronidase | Bis-(P-Hydroxy-Phenyl)-Pyridyl-2-Methane Glucuronide + H2O → (Bis-(P-Hydroxyphenyl)-Pyridyl-2-Methane + D-glucuronate + H+ | cytosol | - | 1051351.3.2050_56.peg or 1051351.3.2051_56.peg | -
BILR M10 beta-glucuronidase | BILR M10 + H2O → BILR 355 + D-glucuronate + H+ | cytosol | - | 1051351.3.2050_56.peg or 1051351.3.2051_56.peg | -
BILR M12 beta-glucuronidase | BILR M12 + H2O → BILR M7 + D-glucuronate + H+ | cytosol | - | 1051351.3.2050_56.peg or 1051351.3.2051_56.peg | -
BILR M15 beta-glucuronidase | BILR M15 + H2O → BILR M14 + D-glucuronate + H+ | cytosol | - | 1051351.3.2050_56.peg or 1051351.3.2051_56.peg | -
BILR M16 beta-glucuronidase | BILR M16 + H2O → BILR 355 + D-glucuronate + H+ | cytosol | - | 1051351.3.2050_56.peg or 1051351.3.2051_56.peg | -
Bosentan Glucuronide beta-glucuronidase | Bosentan Glucuronide + H2O → Bosentan + D-glucuronate + H+ | cytosol | - | 1051351.3.2050_56.peg or 1051351.3.2051_56.peg | -
Benzoic Acid Glucuronide beta-glucuronidase | Benzoic Acid Glucuronide + H2O → benzoate + D-glucuronate + H+ | cytosol | - | 1051351.3.2050_56.peg or 1051351.3.2051_56.peg | -
Chloramphenicol Microbiota nitroreduction, periplasmatic | Chloramphenicol [periplasm] + H+ [cytosol] + NADPH [cytosol] ⇌ H2O [cytosol] + NADP+ [cytosol] + Nitrosochloramphenicol [periplasm] | several | - | - | -
S-carboxy ibuprofen beta-glucuronidase | S-carboxy ibuprofen glucuronide + H2O → S-carboxy ibuprofen + D-glucuronate + H+ | cytosol | - | 1051351.3.2050_56.peg or 1051351.3.2051_56.peg | -
Carbamazepine Glucuronide beta-glucuronidase | Carbamazepine Glucuronide + H2O → Carbamazepine + D-glucuronate | cytosol | - | 1051351.3.2050_56.peg or 1051351.3.2051_56.peg | -
Cytochrome Cbb3 oxidase (Ubiquinol), periplasmatic | 4 H+ [cytosol] + 0.5 O2 [cytosol] + Ubiquinol-8 [cytosol] → H2O [cytosol] + 4 H+ [periplasm] + Ubiquinone-8 [cytosol] | several | - | - | -
CD6168 Glucuronide beta-glucuronidase | CD6168 Glucuronide + H2O → CD6168 + D-glucuronate + 2 H+ | cytosol | - | 1051351.3.2050_56.peg or 1051351.3.2051_56.peg | -
Chloramphenicol 3-Glucuronide beta-glucuronidase | Chloramphenicol 3-Glucuronide + H2O → Chloramphenicol + D-glucuronate | cytosol | - | 1051351.3.2050_56.peg or 1051351.3.2051_56.peg | -
Carboxycelecoxib Glucuronide beta-glucuronidase | Carboxycelecoxib Glucuronide + H2O → Carboxycelecoxib + D-glucuronate + H+ | cytosol | - | 1051351.3.2050_56.peg or 1051351.3.2051_56.peg | -
Celecoxib Glucuronide beta-glucuronidase | Celecoxib Glucuronide + H2O → Celecoxib + D-glucuronate | cytosol | - | 1051351.3.2050_56.peg or 1051351.3.2051_56.peg | -
Clopidogrel Acyl-Beta-D-Glucuronide beta-glucuronidase | Clopidogrel Acyl-Beta-D-Glucuronide + H2O → Clopidogrel Carboxylic Acid + D-glucuronate | cytosol | - | 1051351.3.2050_56.peg or 1051351.3.2051_56.peg | -
cerivastatin-M1-glucuronide beta-glucuronidase | cerivastatin-M1-glucuronide + H2O → cerivastatin-M1 + D-glucuronate | cytosol | - | 1051351.3.2050_56.peg or 1051351.3.2051_56.peg | -
cerivastatin-M23-glucuronide beta-glucuronidase | cerivastatin-M23-glucuronide + H2O → cerivastatin-M23 + D-glucuronate | cytosol | - | 1051351.3.2050_56.peg or 1051351.3.2051_56.peg | -
Clonazepam Microbiota nitroreduction, periplasmatic | Clonazepam [periplasm] + 3 H+ [cytosol] + 3 NADPH [cytosol] ⇌ 7-Aminoclonazepam [periplasm] + 2 H2O [cytosol] + 3 NADP+ [cytosol] | several | - | - | -
Deaminated Amiodarone Glucuronide (M14) beta-glucuronidase | Deaminated Amiodarone Glucuronide (M14) + H2O → Deaminated Amiodarone (M5) + D-glucuronate | cytosol | - | 1051351.3.2050_56.peg or 1051351.3.2051_56.peg | -
Diclofenac Acyl Glucuronide beta-glucuronidase | Diclofenac Acyl Glucuronide + H2O → Diclofenac + D-glucuronate + H+ | cytosol | - | 1051351.3.2050_56.peg or 1051351.3.2051_56.peg | -
Di-N-Desethylamiodarone Glucuronide Conjugate (DDEA_Glc) beta-glucuronidase | Di-N-Desethylamiodarone Glucuronide Conjugate (DDEA_Glc) + H2O → Di-N-Desethylamiodarone (DDEA) + D-glucuronate | cytosol | - | 1051351.3.2050_56.peg or 1051351.3.2051_56.peg | -
Desmethylastemozole Glucuronide beta-glucuronidase | Desmethylastemozole Glucuronide + H2O → Desmethylastemizole + D-glucuronate | cytosol | - | 1051351.3.2050_56.peg or 1051351.3.2051_56.peg | -
Digoxin 16-Glucuronide beta-glucuronidase | Digoxin 16-Glucuronide + H2O → Digoxin + D-glucuronate + H+ | cytosol | - | 1051351.3.2050_56.peg or 1051351.3.2051_56.peg | -
Deleobuvir Glucuronide beta-glucuronidase | Deleobuvir Glucuronide + H2O → Deleobuvir + D-glucuronate + 2 H+ | cytosol | - | 1051351.3.2050_56.peg or 1051351.3.2051_56.peg | -
Donepezil Metabolite M11 beta-glucuronidase | Donepezil Metabolite M11 + H2O → 6-O-Desmethyldonepezil + D-glucuronate | cytosol | - | 1051351.3.2050_56.peg or 1051351.3.2051_56.peg | -
Donepezil Metabolite M12 beta-glucuronidase | Donepezil Metabolite M12 + H2O → 5-O-Desmethyl Donepezil + D-glucuronate | cytosol | - | 1051351.3.2050_56.peg or 1051351.3.2051_56.peg | -
Donepezil Metabolite M13 beta-glucuronidase | Donepezil Metabolite M13 + H2O → Donepezil Metabolite M9 + D-glucuronate | cytosol | - | 1051351.3.2050_56.peg or 1051351.3.2051_56.peg | -
Donepezil Metabolite M14 beta-glucuronidase | Donepezil Metabolite M14 + H2O → Donepezil Metabolite M9 + D-glucuronate | cytosol | - | 1051351.3.2050_56.peg or 1051351.3.2051_56.peg | -
Etravarine Dihydroxylated Glucuronide beta-glucuronidase | Etravarine Dihydroxylated Glucuronide + H2O → Etravarine Dihydroxylated (M4, M5, M6) + D-glucuronate + H+ | cytosol | - | 1051351.3.2050_56.peg or 1051351.3.2051_56.peg | -
Dihydroxyvoriconazole Glucuronide beta-glucuronidase | Dihydroxyvoriconazole Glucuronide + H2O → Dihydroxyvoriconazole + D-glucuronate + H+ | cytosol | - | 1051351.3.2050_56.peg or 1051351.3.2051_56.peg | -
Dextrorphan O-Glucuronide beta-glucuronidase | Dextrorphan O-Glucuronide + H2O → Dextrorphan + D-glucuronate + H+ | cytosol | - | 1051351.3.2050_56.peg or 1051351.3.2051_56.peg | -
Efavirenz Glucuronide beta-glucuronidase | Efavirenz Glucuronide + H2O → Efavirenz + D-glucuronate + H+ | cytosol | - | 1051351.3.2050_56.peg or 1051351.3.2051_56.peg | -
Eltrombopag Glucuronide (M2) beta-glucuronidase | Eltrombopag Glucuronide (M2) + H2O → Eltrombopag + D-glucuronate + H+ | cytosol | - | 1051351.3.2050_56.peg or 1051351.3.2051_56.peg | -
Eltrombopag M4 (Glucuronide Conjugate) beta-glucuronidase | Eltrombopag M4 (Glucuronide Conjugate) + H2O → D-glucuronate + H+ + Sb_Y (Intermediate Of M4) | cytosol | - | 1051351.3.2050_56.peg or 1051351.3.2051_56.peg | -
Estradiol-17-glucuronide beta-glucuronidase | 17beta-estradiol 3-glucosiduronic acid + H2O → Estradiol c + D-glucuronate + H+ | cytosol | - | 1051351.3.2050_56.peg or 1051351.3.2051_56.peg | -
Estriol-16-glucuronide beta-glucuronidase | 16-Glucuronide-estriol + H2O → Estriol c + D-glucuronate + H+ | cytosol | - | 1051351.3.2050_56.peg or 1051351.3.2051_56.peg | -
Estrone-3-glucuronide beta-glucuronidase | estrone 3-glucosiduronic acid + H2O → Estrone cytosol + D-glucuronate + H+ | cytosol | - | 1051351.3.2050_56.peg or 1051351.3.2051_56.peg | -
Ezetimibe Glucuronide beta-glucuronidase | Ezetimibe Glucuronide + H2O → Ezetimibe + D-glucuronate | cytosol | - | 1051351.3.2050_56.peg or 1051351.3.2051_56.peg | -
Cytosine Deaminase (5-Fluorocytosine) | 5-Fluorocytosine + H2O + H+ → 5-Fluorouracil + Ammonium | cytosol | - | 1051351.3.471.peg | -
Cytosine Deaminase (5-Fluorocytosine), periplasmatic | 5-Fluorocytosine + H2O + H+ → 5-Fluorouracil + Ammonium | periplasm | - | - | -
fluvstatin-glucuronide beta-glucuronidase | fluvstatin-glucuronide + H2O → fluvastatin + D-glucuronate | cytosol | - | 1051351.3.2050_56.peg or 1051351.3.2051_56.peg | -
des-isopropyl-dihydro-fluvastatin-tetranor-glucuronide beta-glucuronidase | des-isopropyl-dihydro-fluvastatin-tetranor-glucuronide + H2O → des-isopropyl-dihydro-fluvastatin-tetranor + D-glucuronate | cytosol | - | 1051351.3.2050_56.peg or 1051351.3.2051_56.peg | -
Galantamine Glucuronide beta-glucuronidase | Galantamine Glucuronide + H2O → D-glucuronate + Galantamine | cytosol | - | 1051351.3.2050_56.peg or 1051351.3.2051_56.peg | -
Gemfibrozil 1-O-Beta-Glucuronide beta-glucuronidase | Gemfibrozil 1-O-Beta-Glucuronide + H2O → D-glucuronate + Gemfibrozil + H+ | cytosol | - | 1051351.3.2050_56.peg or 1051351.3.2051_56.peg | -
M3 Glucuronide beta-glucuronidase | M3 Glucuronide + H2O → D-glucuronate + Gemfibrozil M3 (Benzoic Acid Metabolite) + H+ | cytosol | - | 1051351.3.2050_56.peg or 1051351.3.2051_56.peg | -
M2 Glucuronide beta-glucuronidase | M2 Glucuronide + H2O → D-glucuronate + Gemfibrozil M2 (Benzyl Alcohol Metabolite) + H+ | cytosol | - | 1051351.3.2050_56.peg or 1051351.3.2051_56.peg | -
M1 Glucuronide beta-glucuronidase | M1 Glucuronide + H2O → D-glucuronate + Gemfibrozil M1 (4-Ring Hydroxylated Metabolite) + H+ | cytosol | - | 1051351.3.2050_56.peg or 1051351.3.2051_56.peg | -
glucuronide-thiomethyl-acetaminophen conjugate beta-glucuronidase | glucuronide-thiomethyl-acetaminophen conjugate + H2O → D-glucuronate + thiomethyl-conjugate-acetaminophen | cytosol | - | 1051351.3.2050_56.peg or 1051351.3.2051_56.peg | -
H+/K+ Gastric/Non-Gastric P-ATPase And ABC ATPase, periplasmatic | ATP [cytosol] + H2O [cytosol] + potassium [periplasm] → ADP [cytosol] + H+ [periplasm] + potassium [cytosol] + phosphate [cytosol] | several | 3.6.3.10, 3.6.3.12 | - | -
Hesperetin 3 7-Diglucuronide beta-glucuronidase | H2O + Hesperetin 3,7-Diglucuronide → D-glucuronate + Hesperetin 7-O-Glucuronide (Aglycone Of Hesperidin) | cytosol | - | 1051351.3.2050_56.peg or 1051351.3.2051_56.peg | -
Hesperetin 7-O-Glucuronide (Aglycone Of Hesperidin) beta-glucuronidase | H2O + Hesperetin 7-O-Glucuronide (Aglycone Of Hesperidin) → D-glucuronate + Hesperetin | cytosol | - | 1051351.3.2050_56.peg or 1051351.3.2051_56.peg | -
Hesperetin 3 7-Diglucuronide beta-glucuronidase | H2O + Hesperetin 3,7-Diglucuronide → D-glucuronate + Hesperetin 3-O-Glucuronide (Aglycone Of Hesperidin) | cytosol | - | 1051351.3.2050_56.peg or 1051351.3.2051_56.peg | -
Hesperetin 3-O-Glucuronide (Aglycone Of Hesperidin) beta-glucuronidase | H2O + Hesperetin 3-O-Glucuronide (Aglycone Of Hesperidin) → D-glucuronate + Hesperetin | cytosol | - | 1051351.3.2050_56.peg or 1051351.3.2051_56.peg | -
Hesperetin 3-O-Glucuronide 7-Sulfate beta-glucuronidase | H2O + Hesperetin 3-O-Glucuronide 7-Sulfate → D-glucuronate + H+ + Hesperetin 7-O-Sulfate | cytosol | - | 1051351.3.2050_56.peg or 1051351.3.2051_56.peg | -
Hesperetin 7-O-Glucuronide 3-Sulfate beta-glucuronidase | H2O + Hesperetin 7-O-Glucuronide 3-Sulfate → D-glucuronate + H+ + Hesperetin 3-O-Sulfate | cytosol | - | 1051351.3.2050_56.peg or 1051351.3.2051_56.peg | -
ibuprofen acyl glucuronide beta-glucuronidase | H2O + ibuprofen acyl glucuronide → D-glucuronate + H+ + ibuprofen-S | cytosol | - | 1051351.3.2050_56.peg or 1051351.3.2051_56.peg | -
Indomethacin Glucuronide beta-glucuronidase | H2O + Indomethacin Glucuronide → D-glucuronate + H+ + Indomethacin | cytosol | - | 1051351.3.2050_56.peg or 1051351.3.2051_56.peg | -
Indanyl Glucuronide M1 beta-glucuronidase | H2O + Indanyl Glucuronide M1 → D-glucuronate + H+ + Indinavir | cytosol | - | 1051351.3.2050_56.peg or 1051351.3.2051_56.peg | -
5-aminosalicylic acid acetylation | Acetyl-CoA + Isoniazid ⇌ N-Acetylisoniazid + CoA | cytosol | - | 1051351.3.49_48.peg or 1051351.3.50_48.peg | -
Isosorbide 5-Mononitrate 2-Beta-D-Glucuronide beta-glucuronidase | H2O + Isosorbide 5-Mononitrate 2-Beta-D-Glucuronide → D-glucuronate + Isosorbide 5-Mononitrate | cytosol | - | 1051351.3.2050_56.peg or 1051351.3.2051_56.peg | -
Ketoprofen Glucuronide beta-glucuronidase | H2O + Ketoprofen Glucuronide → D-glucuronate + H+ + Ketoprofen (2-(3-Benzoylphenyl)Propionic Acid) | cytosol | - | 1051351.3.2050_56.peg or 1051351.3.2051_56.peg | -
Losartan-N1-glucuronide beta-glucuronidase | H2O + Losartan-N1-glucuronide → D-glucuronate + H+ + Losartan | cytosol | - | 1051351.3.2050_56.peg or 1051351.3.2051_56.peg | -
Losartan-M4 (glucuronide derivative) beta-glucuronidase | H2O + Losartan-M4 (glucuronide derivative) → D-glucuronate + H+ + Losartan-E3174/ losartan-M6 | cytosol | - | 1051351.3.2050_56.peg or 1051351.3.2051_56.peg | -
Losartan-N2-glucuronide / Losartan-M7 beta-glucuronidase | H2O + Losartan-N2-glucuronide / Losartan-M7 → D-glucuronate + H+ + Losartan | cytosol | - | 1051351.3.2050_56.peg or 1051351.3.2051_56.peg | -
Midazolam-glucuronide beta-glucuronidase | H2O + Midazolam-Glucuronide → D-glucuronate + H+ + Midazolam | cytosol | - | 1051351.3.2050_56.peg or 1051351.3.2051_56.peg | -
Midazolam Glucuronide beta-glucuronidase | H2O + Midazolam Glucuronide → D-glucuronate + Midazolam | cytosol | - | 1051351.3.2050_56.peg or 1051351.3.2051_56.peg | -
Misonidazole Glucuronide beta-glucuronidase | H2O + Misonidazole Glucuronide → D-glucuronate + Misonidazole | cytosol | - | 1051351.3.2050_56.peg or 1051351.3.2051_56.peg | -
Morphine 3-Glucuronide beta-glucuronidase | H2O + Morphine 3-Glucuronide → D-glucuronate + H+ + Morphine | cytosol | - | 1051351.3.2050_56.peg or 1051351.3.2051_56.peg | -
Morphine 6-Glucuronide beta-glucuronidase | H2O + Morphine 6-Glucuronide → D-glucuronate + H+ + Morphine | cytosol | - | 1051351.3.2050_56.peg or 1051351.3.2051_56.peg | -
Metronidazole Beta-D-Glucuronide beta-glucuronidase | H2O + Metronidazole Beta-D-Glucuronide → D-glucuronate + Metronidazole | cytosol | - | 1051351.3.2050_56.peg or 1051351.3.2051_56.peg | -
Nisoldipine (M5) Glucuronide beta-glucuronidase | H2O + Nisoldipine (M5) Glucuronide → D-glucuronate + H+ + Nisoldipine (M5) | cytosol | - | 1051351.3.2050_56.peg or 1051351.3.2051_56.peg | -
Norverapamil Glucuronide beta-glucuronidase | H2O + H+ + Norverapamil Glucuronide → D-glucuronate + Norverapamil | cytosol | - | 1051351.3.2050_56.peg or 1051351.3.2051_56.peg | -
beta-glucuronidase reaction product export Norverapamil, periplasmatic | Norverapamil [cytosol] → Norverapamil [periplasm] | several | - | - | -
Nitrazepam Microbiota nitroreduction, periplasmatic | 3 H+ [periplasm] + 3 NADPH [cytosol] + Nitrazepam, Benzalin, Neozepam [periplasm] ⇌ 7-Amino Nitrozepam [periplasm] + 2 H2O [periplasm] + 3 NADP+ [cytosol] | several | - | - | -
N-Hydroxylated Phenacetin Glucuronide beta-glucuronidase | N-Hydroxylated Phenacetin Glucuronide + H2O → N-Hydroxylated Phenacetin + D-glucuronate | cytosol | - | 1051351.3.2050_56.peg or 1051351.3.2051_56.peg | -
O-Desmethylepigalantamine Glucuronide beta-glucuronidase | H2O + O-Desmethylepigalantamine Glucuronide → D-glucuronate + O-Desmethylepigalantamine | cytosol | - | 1051351.3.2050_56.peg or 1051351.3.2051_56.peg | -
O-Desmethylgalantamine Glucuronide beta-glucuronidase | H2O + O-Desmethylgalantamine Glucuronide → D-glucuronate + O-Desmethylgalantamine | cytosol | - | 1051351.3.2050_56.peg or 1051351.3.2051_56.peg | -
Etravarine Monohydroxylated Glucuronide (M7) beta-glucuronidase | H2O + Etravarine Monohydroxylated Glucuronide (M7) → D-glucuronate + H+ + Etravarine Monohydroxylated (M1, M2, M3) | cytosol | - | 1051351.3.2050_56.peg or 1051351.3.2051_56.peg | -
Phenobarbital O-Glucuronide beta-glucuronidase | H2O + Phenobarbital O-Glucuronide → D-glucuronate + P-Hydroxyphenobarbital | cytosol | - | 1051351.3.2050_56.peg or 1051351.3.2051_56.peg | -
3-(3-Hydroxyphenyl)Propionate Glucuronide beta-glucuronidase | H2O + 3-(3-Hydroxyphenyl)Propionate Glucuronide → D-glucuronate + p-hydroxyphenylpropionic acid | cytosol | - | 1051351.3.2050_56.peg or 1051351.3.2051_56.peg | -
Phenacetin Glucuronide beta-glucuronidase | H2O + Phenacetin Glucuronide → N-Hydroxylated Phenacetin + D-glucuronate | cytosol | - | 1051351.3.2050_56.peg or 1051351.3.2051_56.peg | -
Probenecid Acyl Beta-D-Glucuronide beta-glucuronidase | H2O + Probenecid Acyl Beta-D-Glucuronide → D-glucuronate + H+ + Probenecid | cytosol | - | 1051351.3.2050_56.peg or 1051351.3.2051_56.peg | -
Prontosil Glucuronide beta-glucuronidase | H2O + Prontosil Glucuronide → D-glucuronate + Prontosil | cytosol | - | 1051351.3.2050_56.peg or 1051351.3.2051_56.peg | -
Propranolol Glucuronide beta-glucuronidase | H2O + Propranolol Glucuronide → D-glucuronate + Propranolol | cytosol | - | 1051351.3.2050_56.peg or 1051351.3.2051_56.peg | -
Paroxetine Mii Glucuronide beta-glucuronidase | H2O + Paroxetine Mii Glucuronide → D-glucuronate + H+ + Paroxetine Mii | cytosol | - | 1051351.3.2050_56.peg or 1051351.3.2051_56.peg | -
Paroxetine Mi Glucuronide beta-glucuronidase | H2O + Paroxetine Mi Glucuronide → D-glucuronate + H+ + Paroxetine Mi | cytosol | - | 1051351.3.2050_56.peg or 1051351.3.2051_56.peg | -
pitavastatin-glucuronide beta-glucuronidase | 2 H2O + pitavastatin-glucuronide → 2 D-glucuronate + 2 H+ + pitavastatin | cytosol | - | 1051351.3.2050_56.peg or 1051351.3.2051_56.peg | -
pravastatin glucuronide beta-glucuronidase | H2O + pravastatin glucuronide → D-glucuronate + pravastatin | cytosol | - | 1051351.3.2050_56.peg or 1051351.3.2051_56.peg | -
Lactam N-Glucuronide Of R406 beta-glucuronidase | H2O + Lactam N-Glucuronide Of R406 → D-glucuronate + H+ + R406 | cytosol | - | 1051351.3.2050_56.peg or 1051351.3.2051_56.peg | -
Glucuronide R529 beta-glucuronidase | H2O + Glucuronide R529 → D-glucuronate + H+ + R529 | cytosol | - | 1051351.3.2050_56.peg or 1051351.3.2051_56.peg | -
Regorafenib-glucuronide beta-glucuronidase | H2O + regorafenib-N-ß-glucuronide → D-glucuronate + H+ + Regorafenib | cytosol | - | 1051351.3.2050_56.peg or 1051351.3.2051_56.peg | -
Repaglinide Acyl-Beta-D-Glucuronide beta-glucuronidase | H2O + Repaglinide Acyl-Beta-D-Glucuronide → D-glucuronate + H+ + Repaglinide | cytosol | - | 1051351.3.2050_56.peg or 1051351.3.2051_56.peg | -
SKF 104557 Carbamyl Glucuronide beta-glucuronidase | H2O + SKF 104557 Carbamyl Glucuronide → CO2 + D-glucuronate + H+ + SKF 104557 (N-Despropyl Ropinirole) | cytosol | - | 1051351.3.2050_56.peg or 1051351.3.2051_56.peg | -
SKF 96990 Glucuronide beta-glucuronidase | H2O + SKF 96990 Glucuronide → D-glucuronate + SKF 96990 | cytosol | - | 1051351.3.2050_56.peg or 1051351.3.2051_56.peg | -
SKF 89124 Glucuronide beta-glucuronidase | H2O + SKF 89124 Glucuronide → D-glucuronate + Hydroxy Ropinirole | cytosol | - | 1051351.3.2050_56.peg or 1051351.3.2051_56.peg | -
rosuvastatin-glucuronide beta-glucuronidase | 2 H2O + rosuvastatin-glucuronide → 2 D-glucuronate + 2 H+ + rosuvastatin | cytosol | - | 1051351.3.2050_56.peg or 1051351.3.2051_56.peg | -
R-6-Hydroxywarfarin Glucuronate beta-glucuronidase | R-6-Hydroxywarfarin Glucuronate + H2O → R-6-Hydroxywarfarin + D-glucuronate + 2 H+ | cytosol | - | 1051351.3.2050_56.peg or 1051351.3.2051_56.peg | -
R-7-Hydroxy Warfarin Glucuronate beta-glucuronidase | R-7-Hydroxy Warfarin Glucuronate + H2O → R-7-Hydroxywarfarin + D-glucuronate + 2 H+ | cytosol | - | 1051351.3.2050_56.peg or 1051351.3.2051_56.peg | -
R-8-Hydroxywarfarin Glucuronate beta-glucuronidase | R-8-Hydroxywarfarin Glucuronate + H2O → R-8-Hydroxywarfarin + D-glucuronate + 2 H+ | cytosol | - | 1051351.3.2050_56.peg or 1051351.3.2051_56.peg | -
SCH 488128 beta-glucuronidase | H2O + SCH 488128 → Ezetimibe + D-glucuronate | cytosol | - | 1051351.3.2050_56.peg or 1051351.3.2051_56.peg | -
SCH 57871 Glucuronide beta-glucuronidase | H2O + SCH 57871 Glucuronide → D-glucuronate + SCH 57871 | cytosol | - | 1051351.3.2050_56.peg or 1051351.3.2051_56.peg | -
Selenate reductase (2-demethylmenaquinone), periplasmatic | 2-Demethylmenaquinol 8 [cytosol] + selenate [periplasm] → 2-Demethylmenaquinone 8 [cytosol] + H2O [periplasm] + selenite [periplasm] | several | - | - | -
Selenate reductase (Menaquinol), periplasmatic | Menaquinol 8 [cytosol] + selenate [periplasm] → H2O [periplasm] + Menaquinone 8 [cytosol] + selenite [periplasm] | several | - | - | -
Nw 1689 Acyl Glucuronide beta-glucuronidase | H2O + Nw 1689 Acyl Glucuronide → D-glucuronate + H+ + Nw 1689 (N-Dealkylated Safinamide) | cytosol | - | 1051351.3.2050_56.peg or 1051351.3.2051_56.peg | -
Sulfathiazole Glucuronide beta-glucuronidase | H2O + Sulfathiazole Glucuronide → D-glucuronate + Sulfathiazole | cytosol | - | 1051351.3.2050_56.peg or 1051351.3.2051_56.peg | -
simvastatin-acyl-glucuronide beta-glucuronidase | H2O + simvastatin-acyl-glucuronide → D-glucuronate + H+ + simvastatin dihydroxy acid form | cytosol | - | 1051351.3.2050_56.peg or 1051351.3.2051_56.peg | -
2-Sulfamoylacetylphenol Glucuronide beta-glucuronidase | H2O + 2-Sulfamoylacetylphenol Glucuronide → D-glucuronate + H+ + 2-Sulfamoylacetylphenol | cytosol | - | 1051351.3.2050_56.peg or 1051351.3.2051_56.peg | -
SN38 glucuronide beta-glucuronidase | H2O + SN38 glucuronide → D-glucuronate + H+ + SN-38 | cytosol | - | 1051351.3.2050_56.peg or 1051351.3.2051_56.peg | -
Sulfinpyrazone Glucuronide beta-glucuronidase | H2O + Sulfinpyrazone Glucuronide → D-glucuronate + Sulfinpyrazone | cytosol | - | 1051351.3.2050_56.peg or 1051351.3.2051_56.peg | -
Sulfinpyrazone Sulfone Glucuronide beta-glucuronidase | H2O + Sulfinpyrazone Sulfone Glucuronide → D-glucuronate + Sulfinpyrazone Sulfone | cytosol | - | 1051351.3.2050_56.peg or 1051351.3.2051_56.peg | -
Sitagliptin M3 (Ether Glucuronide Conjugate Of A Hydroxylated Derivative) beta-glucuronidase | H2O + Sitagliptin M3 (Ether Glucuronide Conjugate Of A Hydroxylated Derivative) → D-glucuronate + Sitagliptin | cytosol | - | 1051351.3.2050_56.peg or 1051351.3.2051_56.peg | -
Sitagliptin M4 (N-Carbomyl Glucuronide Conjugate) beta-glucuronidase | H2O + H+ + Sitagliptin M4 (N-Carbomyl Glucuronide Conjugate) → CO2 + D-glucuronate + Sitagliptin | cytosol | - | 1051351.3.2050_56.peg or 1051351.3.2051_56.peg | -
S-4-Hydroxywarfarin Glucuronate beta-glucuronidase | S-4-Hydroxywarfarin Glucuronate + H2O → S-4-Hydroxywarfarin + D-glucuronate + 2 H+ | cytosol | - | 1051351.3.2050_56.peg or 1051351.3.2051_56.peg | -
S-6-Hydroxywarfarin Glucuronate beta-glucuronidase | S-6-Hydroxywarfarin Glucuronate + H2O → S-6-Hydroxywarfarin + D-glucuronate + 2 H+ | cytosol | - | 1051351.3.2050_56.peg or 1051351.3.2051_56.peg | -
N-(2-Methyl-3-Chlorophenyl)-Anthranilic Acid beta-glucuronidase | H2O + N-(2-Methyl-3-Chlorophenyl)-Anthranilic Acid → D-glucuronate + H+ + Tolfenamic Acid | cytosol | - | 1051351.3.2050_56.peg or 1051351.3.2051_56.peg | -
Troglitazone Glucuronide beta-glucuronidase | H2O + Troglitazone Glucuronide → D-glucuronate + Troglitazone | cytosol | - | 1051351.3.2050_56.peg or 1051351.3.2051_56.peg | -
NAD(P) transhydrogenase, periplasmatic | 2 H+ [periplasm] + NADH [cytosol] + NADP+ [cytosol] → 2 H+ [cytosol] + NAD+ [cytosol] + NADPH [cytosol] | several | 1.6.1.1 | - | -
N-(2-Hydroxymethyl-3-Chlorophenyl)-Anthranilic Acid beta-glucuronidase | H2O + N-(2-Hydroxymethyl-3-Chlorophenyl)-Anthranilic Acid → D-glucuronate + H+ + Tolfenamic Acid 2 | cytosol | - | 1051351.3.2050_56.peg or 1051351.3.2051_56.peg | -
N-(2-Hydroxymethyl-3-Chloro-4-Hydroxyphenyl)-Anthranilic Acid beta-glucuronidase | H2O + N-(2-Hydroxymethyl-3-Chloro-4-Hydroxyphenyl)-Anthranilic Acid → D-glucuronate + H+ + Tolfenamic Acid 2A | cytosol | - | 1051351.3.2050_56.peg or 1051351.3.2051_56.peg | -
N-(2-Formyl-3-Chlorophenyl) Anthranilic Acid beta-glucuronidase | H2O + N-(2-Formyl-3-Chlorophenyl) Anthranilic Acid → D-glucuronate + H+ + Tolfenamic Acid 3 | cytosol | - | 1051351.3.2050_56.peg or 1051351.3.2051_56.peg | -
Tolfenamic Acid M4A beta-glucuronidase | H2O + Tolfenamic Acid M4A → D-glucuronate + H+ + Tolfenamic Acid 1A | cytosol | - | 1051351.3.2050_56.peg or 1051351.3.2051_56.peg | -
N-(2-Methyl-3- Chloro-4-Hydroxyphenyl)-Anthranilic Acid beta-glucuronidase | H2O + N-(2-Methyl-3- Chloro-4-Hydroxyphenyl)-Anthranilic Acid → D-glucuronate + H+ + Tolfenamic Acid 1A | cytosol | - | 1051351.3.2050_56.peg or 1051351.3.2051_56.peg | -
Tolfenamic Acid M5A beta-glucuronidase | H2O + Tolfenamic Acid M5A → D-glucuronate + Tolfenamic Acid 1B | cytosol | - | 1051351.3.2050_56.peg or 1051351.3.2051_56.peg | -
Tolfenamic Acid M5B beta-glucuronidase | H2O + Tolfenamic Acid M5B → D-glucuronate + N-(2-Methyl-3-Chloro-5-Hydroxyphenyl)-Anthranilic Acid | cytosol | - | 1051351.3.2050_56.peg or 1051351.3.2051_56.peg | -
N-(2-Methyl-3-Chloro-5-Hydroxyphenyl)-Anthranilic Acid beta-glucuronidase | H2O + N-(2-Methyl-3-Chloro-5-Hydroxyphenyl)-Anthranilic Acid → D-glucuronate + H+ + Tolfenamic Acid 1B | cytosol | - | 1051351.3.2050_56.peg or 1051351.3.2051_56.peg | -
N-(2-Carboxy-3-Chlorophenyl)-Anthranilic Acid beta-glucuronidase | H2O + N-(2-Carboxy-3-Chlorophenyl)-Anthranilic Acid → D-glucuronate + H+ + Tolfenamic Acid 4 | cytosol | - | 1051351.3.2050_56.peg or 1051351.3.2051_56.peg | -
N-(2-Methyl-3-Chloro-4-Metoxyphenyl)-Anthranilic Acid beta-glucuronidase | H2O + N-(2-Methyl-3-Chloro-4-Metoxyphenyl)-Anthranilic Acid → D-glucuronate + H+ + Tolfenamic Acid 1X | cytosol | - | 1051351.3.2050_56.peg or 1051351.3.2051_56.peg | -
Telmisartan Glucuronide beta-glucuronidase | H2O + Telmisartan Glucuronide → D-glucuronate + H+ + Telmisartan | cytosol | - | 1051351.3.2050_56.peg or 1051351.3.2051_56.peg | -
Tolcapone N-Acetyl Amino Glucuronide beta-glucuronidase | H2O + Tolcapone N-Acetyl Amino Glucuronide → D-glucuronate + Tolcapone N-Acetyl Amino Metabolite | cytosol | - | 1051351.3.2050_56.peg or 1051351.3.2051_56.peg | -
Tolcapone Amine Glucuronide beta-glucuronidase | H2O + Tolcapone Amine Glucuronide → D-glucuronate + Tolcapone Amine Derivative | cytosol | - | 1051351.3.2050_56.peg or 1051351.3.2051_56.peg | -
Tolcapone 3-Beta-D-Glucuronide beta-glucuronidase | H2O + Tolcapone 3-Beta-D-Glucuronide → D-glucuronate + Tolcapone | cytosol | - | 1051351.3.2050_56.peg or 1051351.3.2051_56.peg | -
Tempol 1-O-Glucuronide And 4-O-Glucoside beta-glucuronidase | H2O + Tempol 1-O-Glucuronide And 4-O-Glucoside → D-glucuronate + H+ + Tempol 4-O-Glucoside | cytosol | - | 1051351.3.2050_56.peg or 1051351.3.2051_56.peg | -
Tempol 4-O-Glucuronide beta-glucuronidase | H2O + Tempol 4-O-Glucuronide → D-glucuronate + H+ + Tempol Hydroxylamine | cytosol | - | 1051351.3.2050_56.peg or 1051351.3.2051_56.peg | -
thiomethyl-sulphoxide-acetaminophen-glucuronide beta-glucuronidase | H2O + thiomethyl-sulphoxide-acetaminophen-glucuronide → D-glucuronate + thiomethyl-sulphoxide-conjugate-acetaminophen | cytosol | - | 1051351.3.2050_56.peg or 1051351.3.2051_56.peg | -
Eltrombopag M3 (Glucuronide Conjugate) beta-glucuronidase | 2 S-Adenosyl-L-homocysteine + Eltrombopag M3 (Glucuronide Conjugate) + 4 H+ + 2 NADH → 2 S-Adenosyl-L-methionine + D-glucuronate + 2 NAD+ + Sb-611855 (Intermediate Of M3) | cytosol | - | 1051351.3.2050_56.peg or 1051351.3.2051_56.peg | -
glucuronide-conjugate of 3-methoxy-acetaminophen beta-glucuronidase | S-Adenosyl-L-methionine + glucuronide-conjugate of 3-methoxy-acetaminophen + H2O → 3-methoxy-acetaminophen + S-Adenosyl-L-homocysteine + D-glucuronate + H+ | cytosol | - | 1051351.3.2050_56.peg or 1051351.3.2051_56.peg | -

Genes: 1051351.3.2050_56.peg, 1051351.3.2051_56.peg, 1051351.3.49_48.peg, 1051351.3.50_48.peg, 1051351.3.471.peg